Exchange and demand reactions in Pseudomonas fluorescens
Subsystem of Pseudomonas_fluorescens_SBW25_SEED_model (auz107/DS_Lab), a genome-scale metabolic model of Pseudomonas fluorescens. It holds 140 reactions.

Boundary reactions, extracellular, both ways: D-Glucarate; met-L-ala-L; L-Valine; Ala-Leu; Thyminose; Mg; Gly-Cys; L-methionine R-oxide; Choline; fe3; Citrate; L-Asparagine; L-Aspartate; Vitamin B12; methanesulfonate; K+; Zn2+; Phosphate; Arsenite; Gly-Tyr; Sulfate; L-Lysine; Fumarate; Spermidine; Dulcose; Butyrate; Sulfoacetate; L-Proline; D-Serine; Glycerol-3-phosphate; L-Histidine; Cys-Gly; ala-L-glu-L; L-Methionine; Nitrate; (R)-3-Hydroxybutanoate; XAN; L-Glutamate; D-Glucose; gly-asp-L; D-Fructose; hexanesulfonate; Salicin; H2S2O3; L-Phenylalanine; Glycine; D-Galactonate; Ala-His; Acetoacetate; Nicotinamide ribonucleotide; Gly-Leu; D-Ribose; Na+; Aminoethanol; ala-L-asp-L; H2O; GLCN; Maltohexaose; L-Malate; D-Mannitol; Glycerol; Taurine; Ornithine; Sorbitol; Ala-Gln; L-Isoleucine; NH3; L-Arabinose; ocdca; L-Glutamine; BET; L-Leucine; HYXN; L-Serine; Succinate; Fe(III)dicitrate; Fe2+; Isethionate; 2-Oxoglutarate; Cl-; gly-glu-L; Mn2+; GLUM; Glucuronate; PPi; Arsenate; ethanesulfonate; Gly-Gln; gly-asn-L; Cd2+; Amylotriose; Ca2+; Cytosine; L-Methionine S-oxide; L-Cysteate; Hg2+; butanesulfonate; D-Mucic acid; D-Galacturonate; L-Lactate; Palmitate; L-alanylglycine; MOPS; N-Acetyl-D-glucosamine; Cbl; Thiamin; L-Tryptophan; Cyanate; Gly-Met; Uracil; L-Arginine; Xylose; Cu2+; Pb; Co2+; TRHL; D-Mannose; Sucrose; D-Alanine; Malonate; Maltose; Gly-Phe; Urea; Putrescine; Vitamin B12r; ala-L-Thr-L; Myristic acid; D-Methionine; gly-pro-L; Allantoin; Ursin; Nitrite; L-Tyrosine; CO2; O2; Riboflavin; Folate; ddca.
Boundary reactions, cytosol, both ways: glycogen(n-1); Biomass.